One subsystem of iOSDD (erolkavvas/iEK1011_materials), a genome-scale metabolic model of Mycobacterium tuberculosis H37Rv: 18 reactions and 22 genes.

1. ICHORSi
   Chorismate => Isochorismate  (cytosol)
   Genes: entC

2. 2-oxoglutarate decarboxylase, EC 4.1.1.71
   H+ + 2-Oxoglutarate + Thiamine diphosphate => CO2 + Succinate semialdehyde-thiamin diphosphate anion  (cytosol)
   Genes: menD

3. PHTHCLR1
   NAD+ + Phthiocol (reduced) <=> H+ + NADH + Phthiocol (oxidized)  (cytosol)

4. PHTHCLR2
   NADP+ + Phthiocol (reduced) <=> H+ + NADPH + Phthiocol (oxidized)  (cytosol)

5. PHTO
   2 O2 + Phthiocol (reduced) => 2 H+ + 2 Superoxide anion + Phthiocol (oxidized)  (cytosol)

6. O-succinylbenzoate-CoA synthase, EC 4.2.1.113
   2-Succinyl-6-hydroxy-2,4-cyclohexadiene-1-carboxylate => H2O + O-Succinylbenzoate  (cytosol)
   Genes: menC

7. O-succinylbenzoate-CoA ligase, EC 6.2.1.26
   ATP C10H12N5O13P3 + CoA + O-Succinylbenzoate => AMP C10H12N5O7P + Diphosphate + O-Succinylbenzoyl-CoA  (cytosol)
   Genes: menE

8. Naphthoate synthase, EC 4.1.3.36
   O-Succinylbenzoyl-CoA => CoA + 1,4-Dihydroxy-2-naphthoate  (cytosol)
   Genes: menB

9. 1,4-dihydroxy-2-naphthoate octaprenyltransferase
   1,4-Dihydroxy-2-naphthoate + All-trans-Octaprenyl diphosphate => Diphosphate + H+ + CO2 + 2-Demethylmenaquinone 8  (cytosol)
   Genes: menA

10. S-adenosylmethione:2-demthylmenaquinone methyltransferase (menaquinone 8)
   H+ + S-Adenosyl-L-methionine + 2-Demethylmenaquinone 8 => S-Adenosyl-L-homocysteine + Menaquinol 8  (cytosol)
   Genes: menH

11. S-adenosylmethione:2-demethylmenaquinone methyltransferase
   S-Adenosyl-L-methionine + 2-Demethylmenaquinone 8 => H+ + S-Adenosyl-L-homocysteine + Menaquinone 8  (cytosol)

12. NADH dehydrogenase (menaquinone-8 & 0 protons)
   H+ + NADH + Menaquinone 8 => NAD+ + Menaquinol 8  (cytosol)
   Genes: Rv0082 and nuoA and nuoB and nuoC and nuoD and nuoE and nuoF and nuoG and nuoH and nuoI and nuoJ and nuoK and nuoL and nuoM and nuoN

13. NADH dehydrogenase (demethylmenaquinone-8 & 0 protons)
   H+ + NADH + 2-Demethylmenaquinone 8 => NAD+ + 2-Demethylmenaquinol 8  (cytosol)
   Genes: Rv0082 and nuoA and nuoB and nuoC and nuoD and nuoE and nuoF and nuoG and nuoH and nuoI and nuoJ and nuoK and nuoL and nuoM and nuoN

14. DHNAOT2
   1,4-Dihydroxy-2-naphthoate + All-trans-Octaprenyl diphosphate => Diphosphate + H+ + CO2 + 2-Demethylmenaquinone 6  (cytosol)
   Genes: menA

15. AMMQT6
   S-Adenosyl-L-methionine + 2-Demethylmenaquinone 6 => H+ + S-Adenosyl-L-homocysteine + Menaquinone 6  (cytosol)

16. MNDNS1
   3 H+ + 2 NADPH + 1,4-Dihydroxy-2-naphthoate => 2 H2O + 2 NADP+ + Menadione  (cytosol)

17. PHTHCLS
   H+ + NADPH + O2 + Menadione => H2O + NADP+ + Phthiocol (oxidized)  (cytosol)

18. MNDNS2
   3 H+ + 2 NADH + 1,4-Dihydroxy-2-naphthoate => 2 H2O + 2 NAD+ + Menadione  (cytosol)

Subsystem: Ubiquinone Metabolism